One subsystem of AGORA2 Salmonella enterica subsp enterica serovar Agona str 13 E 05, a genome-scale metabolic model of Salmonella enterica subsp enterica serovar Agona str 13 E 05, version 2.01: 3 reactions and 3 genes.

1. 2-Isopentenyl-diphosphate:ATP delta2-isopentenyltransferase
   ATP + Dimethylallyl diphosphate + H+ <=> Isopentenyladenosine-5-triphosphate + Diphosphate  (cytosol)
   Genes: WP_000764711.1 or SA13_RS15215

2. O-Acetyl-L-serine acetate-lyase (adding N6-substituted adenine)
   O-Acetyl-L-serine + trans-Zeatin <=> Acetate + H+ + Lupinate  (cytosol)
   Genes: WP_001109234.1

3. 2-Isopentenyl-diphosphate:ADP delta2-isopentenyltransferase
   ADP + Dimethylallyl diphosphate + H+ <=> Isopnetenyladenosine-5-diphosphate + Diphosphate  (cytosol)
   Genes: SA13_RS15215 or WP_000764711.1

Subsystem: Zeatin biosynthesis